One subsystem of Generic genome-scale metabolic model of Homo sapiens (QuantitativeBiology/ai-hackathon-humangem), a genome-scale metabolic model of Homo sapiens: 16 reactions and 9 genes.

1. lanosterol delta24-reductase, EC 1.3.1.72
   H+ + lanosterol + NADPH → 24,25-dihydrolanosterol + NADP+  (cytosol)
   Genes: DHCR24
   Rhea 33920, 33919; KEGG R03689; MetaNetX MNXR108343

2. cytochrome P450 (24,25-dihydrolanosterol), EC 1.14.14.154
   24,25-dihydrolanosterol + H+ + NADPH + O2 → 4,4-dimethyl-14alpha-hydroxymethyl-5alpha-cholesta-8-en-3beta-ol + H2O + NADP+  (cytosol)
   Genes: CYP51A1

3. cytochrome P450, EC 1.14.14.154
   4,4-dimethyl-14alpha-hydroxymethyl-5alpha-cholesta-8-en-3beta-ol + H+ + NADPH + O2 → 4,4-dimethyl-14alpha-formyl-5alpha-cholesta-8-en-3beta-ol + 2 H2O + NADP+  (cytosol)
   Genes: CYP51A1

4. cytochrome P450 (4,4-dimethyl-14alpha-formyl-5alpha-cholesta-8-en-3beta-ol), EC 1.14.14.154
   4,4-dimethyl-14alpha-formyl-5alpha-cholesta-8-en-3beta-ol + NADPH + O2 → formate + H2O + NADP+ + 4,4-dimethyl-5alpha-cholesta-8,14-dien-3beta-ol  (cytosol)
   Genes: CYP51A1

5. Delta(14)-sterol reductase (4,4-dimethyl-5alpha-cholesta-8,14-dien-3-beta-ol), EC 1.3.1.70
   H+ + NADPH + 4,4-dimethyl-5alpha-cholesta-8,14-dien-3beta-ol → 4,4-dimethyl-5alpha-cholesta-8-en-3-beta-ol + NADP+  (cytosol)
   Genes: LBR or TM7SF2
   Evidence: PMID 11111101
   Rhea 46812; MetaNetX MNXR103804

6. 4alpha-methylsterol monooxygenase (4,4-dimethyl-5alpha-cholesta-8-en-3-beta-ol), EC 1.14.18.9
   4,4-dimethyl-5alpha-cholesta-8-en-3-beta-ol + H+ + NADPH + O2 → 4alpha-hydroxymethyl-4beta-methyl-5alpha-cholesta-8-en-3beta-ol + H2O + NADP+  (cytosol)
   Genes: MSMO1 or FAXDC2

7. 4alpha-methylsterol monooxygenase, EC 1.14.18.9
   4alpha-hydroxymethyl-4beta-methyl-5alpha-cholesta-8-en-3beta-ol + H+ + NADPH + O2 → 4alpha-formyl-4beta-methyl-5alpha-cholesta-8-en-3beta-ol + 2 H2O + NADP+  (cytosol)
   Genes: MSMO1 or FAXDC2
   MetaNetX MNXR179584

8. 4alpha-methylsterol monooxygenase, EC 1.14.18.9
   4alpha-formyl-4beta-methyl-5alpha-cholesta-8-en-3beta-ol + H+ + NADPH + O2 → 4alpha-carboxy-4beta-methyl-5alpha-cholesta-8-en-3beta-ol + H2O + NADP+  (cytosol)
   Genes: MSMO1 or FAXDC2
   MetaNetX MNXR179586

9. NAD(P) dependent steroid dehydrogenase-like, EC 1.1.1.170
   4alpha-carboxy-4beta-methyl-5alpha-cholesta-8-en-3beta-ol + NADP+ → 4alpha-methyl-5alpha-cholesta-8-en-3-one + CO2 + H+ + NADPH  (cytosol)
   Genes: NSDHL
   Rhea 46828; MetaNetX MNXR168948

10. hydroxysteroid 17-beta dehydrogenase (4alpha-methyl-5alpha-cholesta-8-en-3-one), EC 1.1.1.270
   4alpha-methyl-5alpha-cholesta-8-en-3-one + H+ + NADPH → 4alpha-methyl-cholesta-8-enol + NADP+  (cytosol)
   Genes: HSD17B7

11. 4alpha-methylsterol monooxygenase (4alpha-methyl-cholesta-8-enol), EC 1.14.18.9
   4alpha-methyl-cholesta-8-enol + H+ + NADPH + O2 → 4alpha-hydroxymethyl-5alpha-cholesta-8-en-3beta-ol + H2O + NADP+  (cytosol)
   Genes: MSMO1 or FAXDC2

12. 4alpha-methylsterol monooxygenase, EC 1.14.18.9
   4alpha-hydroxymethyl-5alpha-cholesta-8-en-3beta-ol + H+ + NADPH + O2 → 4alpha-formyl-5alpha-cholesta-8-en-3beta-ol + 2 H2O + NADP+  (cytosol)
   Genes: MSMO1 or FAXDC2
   MetaNetX MNXR190410

13. 4alpha-methylsterol monooxygenase (4alpha-formyl-5alpha-cholesta-8-en-3beta-ol), EC 1.14.18.9
   4alpha-formyl-5alpha-cholesta-8-en-3beta-ol + H+ + NADPH + O2 → 4alpha-carboxy-5alpha-cholesta-8-en-3beta-ol + H2O + NADP+  (cytosol)
   Genes: MSMO1 or FAXDC2
   MetaNetX MNXR179592

14. NAD(P) dependent steroid dehydrogenase-like, EC 1.1.1.170
   4alpha-carboxy-5alpha-cholesta-8-en-3beta-ol + NADP+ → 5alpha-cholesta-8-en-3-one + CO2 + H+ + NADPH  (cytosol)
   Genes: NSDHL
   Rhea 46848; MetaNetX MNXR168952

15. hydroxysteroid 17-beta dehydrogenase (5alpha-cholesta-8-en-3-one), EC 1.1.1.270
   5alpha-cholesta-8-en-3-one + H+ + NADPH → cholestenol + NADP+  (cytosol)
   Genes: HSD17B7
   Rhea 46852; MetaNetX MNXR123704

16. 5alpha-Cholest-7-en-3beta-ol delta7-delta8-isomerase, EC 5.3.3.5
   cholestenol → lathosterol  (cytosol)
   Genes: EBP
   Evidence: PMID 11111101, 12133002, 4475632, 5810070
   Rhea 15281; KEGG R03353; MetaNetX MNXR96687

Genes: DHCR24, CYP51A1, LBR, TM7SF2, MSMO1, FAXDC2, NSDHL, HSD17B7, EBP

Subsystem: Cholesterol biosynthesis 3 (Kandustch-Russell pathway)